Biosynthesis of secondary metabolites - Halomonas sp. FeN2 (part 2 of 3)
KEGG pathway hafn01110
Organism: Halomonas sp. FeN2 (Prokaryotes > Bacteria > other Gammaproteobacteria > Halomonas)
Projected from a reference pathway through KEGG orthologs, so not all of it need apply to this organism.
Only part of this genome's gene assignments is listed here.

Menaquinone biosynthesis, chorismate (+ polyprenyl-PP) => menaquinol (module M00116, partly present)
2) Isochorismate <=> 2-Succinyl-5-enolpyruvyl-6-hydroxy-3-cyclohexene-1-carboxylate. Isochorismate + 2-Oxoglutarate <=> 2-Succinyl-5-enolpyruvyl-6-hydroxy-3-cyclohexene-1-carboxylate + CO2 (R08165, EC 2.2.1.9). Catalysed by 2-succinyl-5-enolpyruvyl-6-hydroxy-3-cyclohexene-1-carboxylate synthase: KF947_08175.
3) 2-Succinyl-5-enolpyruvyl-6-hydroxy-3-cyclohexene-1-carboxylate <=> (1R,6R)-6-Hydroxy-2-succinylcyclohexa-2,4-diene-1-carboxylate. 2-Succinyl-5-enolpyruvyl-6-hydroxy-3-cyclohexene-1-carboxylate <=> (1R,6R)-6-Hydroxy-2-succinylcyclohexa-2,4-diene-1-carboxylate + Pyruvate (R08166, EC 4.2.99.20). Catalysed by 2-succinyl-6-hydroxy-2,4-cyclohexadiene-1-carboxylate synthase: menH (KF947_08170).
4) (1R,6R)-6-Hydroxy-2-succinylcyclohexa-2,4-diene-1-carboxylate <=> 2-Succinylbenzoate. 2-Succinylbenzoate + H2O <=> (1R,6R)-6-Hydroxy-2-succinylcyclohexa-2,4-diene-1-carboxylate (R04031, EC 4.2.1.113). Catalysed by o-succinylbenzoate synthase: menC (KF947_08135).
5) 2-Succinylbenzoate <=> 2-Succinylbenzoyl-CoA. ATP + 2-Succinylbenzoate + CoA <=> AMP + Diphosphate + 2-Succinylbenzoyl-CoA (R04030, EC 6.2.1.26). Catalysed by o-succinylbenzoate---CoA ligase: KF947_08115.
6) 2-Succinylbenzoyl-CoA <=> 1,4-Dihydroxy-2-naphthoyl-CoA. 2-Succinylbenzoyl-CoA <=> 1,4-Dihydroxy-2-naphthoyl-CoA + H2O (R07263, EC 4.1.3.36). Catalysed by naphthoate synthase: menB (KF947_08140).
7) 1,4-Dihydroxy-2-naphthoyl-CoA <=> 1,4-Dihydroxy-2-naphthoate. Reaction R07262.
8) 1,4-Dihydroxy-2-naphthoate + all-trans-Polyprenyl diphosphate <=> Demethylmenaquinol. all-trans-Polyprenyl diphosphate + 1,4-Dihydroxy-2-naphthoate <=> Demethylmenaquinol + Diphosphate + CO2 (R10757, EC 2.5.1.74). Catalysed by 1,4-dihydroxy-2-naphthoate polyprenyltransferase: KF947_08190.
9) Demethylmenaquinol <=> Menaquinol. Demethylmenaquinol + S-Adenosyl-L-methionine <=> Menaquinol + S-Adenosyl-L-homocysteine (R09736, EC 2.1.1.163). Catalysed by demethylmenaquinone methyltransferase / 2-methoxy-6-polyprenyl-1,4-benzoquinol methylase: ubiE.

Ubiquinone biosynthesis, O2-independent, prokaryotes, chorismate (+ polyprenyl-PP) => ubiquinol (module M00989, partly present)
1) Chorismate <=> 4-Hydroxybenzoate. Reaction R01302 (KF947_11115), as in step 1 of module M00117.
2) 4-Hydroxybenzoate + all-trans-Polyprenyl diphosphate <=> 4-Hydroxy-3-polyprenylbenzoate. Reaction R05000 (ubiA), as in step 2 of module M00117.
3) 4-Hydroxy-3-polyprenylbenzoate <=> 2-Polyprenylphenol. Reaction R04985 (ubiD, KF947_01890), as in step 3 of module M00117.
4) 2-Polyprenylphenol <=> 2-Polyprenyl-6-hydroxyphenol. 2-Polyprenylphenol + Prephenate + Acceptor <=> 2-Polyprenyl-6-hydroxyphenol + Phenylpyruvate + CO2 + Reduced acceptor (R13439, EC 1.97.1.15). Catalysed by 2-(all-trans-polyprenyl)phenol 6-hydroxylase (prephenate) UbiU: KF947_01250; 2-(all-trans-polyprenyl)phenol 6-hydroxylase (prephenate) UbiV: KF947_01255.
5) 2-Polyprenyl-6-hydroxyphenol <=> 2-Polyprenyl-6-methoxyphenol. Reaction R08769 (ubiG), as in step 5 of module M00117.
6) 2-Polyprenyl-6-methoxyphenol <=> 2-Methoxy-6-all-trans-polyprenyl-1,4-benzoquinol. 2-Polyprenyl-6-methoxyphenol + Prephenate + Acceptor <=> 2-Methoxy-6-all-trans-polyprenyl-1,4-benzoquinol + Phenylpyruvate + CO2 + Reduced acceptor (R13440, EC 1.97.1.15). Catalysed by 2-(all-trans-polyprenyl)phenol 6-hydroxylase (prephenate) UbiU: KF947_01250; 2-(all-trans-polyprenyl)phenol 6-hydroxylase (prephenate) UbiV: KF947_01255.
7) 2-Methoxy-6-all-trans-polyprenyl-1,4-benzoquinol <=> 5-Methoxy-2-methyl-3-(all-trans-polyprenyl)benzene-1,4-diol. Reaction R09737 (ubiE), as in step 7 of module M00117.
8) 5-Methoxy-2-methyl-3-(all-trans-polyprenyl)benzene-1,4-diol <=> 3-Demethylubiquinol. 5-Methoxy-2-methyl-3-(all-trans-polyprenyl)benzene-1,4-diol + Prephenate + Acceptor <=> 3-Demethylubiquinol + Phenylpyruvate + CO2 + Reduced acceptor (R13441, EC 1.97.1.15). Catalysed by 2-(all-trans-polyprenyl)phenol 6-hydroxylase (prephenate) UbiU: KF947_01250; 2-(all-trans-polyprenyl)phenol 6-hydroxylase (prephenate) UbiV: KF947_01255.
9) 3-Demethylubiquinol <=> Ubiquinol. Reaction R12657 (ubiG), as in step 9 of module M00117.

Lysine biosynthesis, DAP aminotransferase pathway, aspartate => lysine (module M00527, partly present)
1) L-Aspartate <=> 4-Phospho-L-aspartate. Reaction R00480 (KF947_15320), as in step 1 of module M00018.
2) 4-Phospho-L-aspartate <=> L-Aspartate 4-semialdehyde. Reaction R02291 (asd), as in step 2 of module M00018.
3) L-Aspartate 4-semialdehyde <=> (2S,4S)-4-Hydroxy-2,3,4,5-tetrahydrodipicolinate. L-Aspartate 4-semialdehyde + Pyruvate <=> (2S,4S)-4-Hydroxy-2,3,4,5-tetrahydrodipicolinate + H2O (R10147, EC 4.3.3.7). Catalysed by 4-hydroxy-tetrahydrodipicolinate synthase: KF947_04260, KF947_06415.
4) (2S,4S)-4-Hydroxy-2,3,4,5-tetrahydrodipicolinate <=> 2,3,4,5-Tetrahydrodipicolinate. 2,3,4,5-Tetrahydrodipicolinate + NAD+ + H2O <=> (2S,4S)-4-Hydroxy-2,3,4,5-tetrahydrodipicolinate + NADH + H+ (R04198, EC 1.17.1.8). Catalysed by 4-hydroxy-tetrahydrodipicolinate reductase: dapB (KF947_13245). Alternatively: 2,3,4,5-Tetrahydrodipicolinate + NADP+ + H2O <=> (2S,4S)-4-Hydroxy-2,3,4,5-tetrahydrodipicolinate + NADPH + H+ (R04199, EC 1.17.1.8). Catalysed by 4-hydroxy-tetrahydrodipicolinate reductase: dapB.
5) 2,3,4,5-Tetrahydrodipicolinate <=> LL-2,6-Diaminoheptanedioate. Reaction R07613.
6) LL-2,6-Diaminoheptanedioate <=> meso-2,6-Diaminoheptanedioate (R02735, EC 5.1.1.7). Catalysed by diaminopimelate epimerase: dapF (KF947_10480).
7) meso-2,6-Diaminoheptanedioate <=> L-Lysine. meso-2,6-Diaminoheptanedioate <=> L-Lysine + CO2 (R00451, EC 4.1.1.20). Catalysed by diaminopimelate decarboxylase: lysA (KF947_10485).

Ornithine-ammonia cycle (module M00978, partly present)
1) Ammonia <=> L-Glutamine. ATP + L-Glutamate + Ammonia <=> ADP + Orthophosphate + L-Glutamine (R00253, EC 6.3.1.2). Catalysed by glutamine synthetase: glnA (KF947_12770).
2) L-Glutamine <=> Carbamoyl phosphate. 2 ATP + L-Glutamine + HCO3- + H2O <=> 2 ADP + Orthophosphate + L-Glutamate + Carbamoyl phosphate (R00575, EC 6.3.5.5). Catalysed by carbamoyl-phosphate synthase large subunit: carB (KF947_13260); carbamoyl-phosphate synthase small subunit: carA (KF947_13255).
3) Carbamoyl phosphate <=> L-Citrulline. Carbamoyl phosphate + L-Ornithine <=> Orthophosphate + L-Citrulline (R01398, EC 2.1.3.3). Catalysed by ornithine carbamoyltransferase: argF (KF947_03175).
4) L-Citrulline <=> N-(L-Arginino)succinate. ATP + L-Citrulline + L-Aspartate <=> AMP + Diphosphate + N-(L-Arginino)succinate (R01954, EC 6.3.4.5). Catalysed by argininosuccinate synthase: KF947_01665.
5) N-(L-Arginino)succinate <=> L-Arginine. N-(L-Arginino)succinate <=> Fumarate + L-Arginine (R01086, EC 4.3.2.1). Catalysed by argininosuccinate lyase: argH (KF947_10490).
6) L-Arginine <=> CO2 + Ammonia. Reaction R13308.

Phenylalanine biosynthesis, chorismate => phenylpyruvate => phenylalanine (module M00024, partly present)
1) Chorismate <=> Prephenate (R01715, EC 5.4.99.5). Catalysed by chorismate mutase: aroQ (KF947_16020); chorismate mutase / prephenate dehydratase: pheA (KF947_01555).
2) Prephenate <=> Phenylpyruvate. Prephenate <=> Phenylpyruvate + H2O + CO2 (R01373, EC 4.2.1.51). Catalysed by chorismate mutase / prephenate dehydratase: pheA.
3) Phenylpyruvate <=> L-Phenylalanine. L-Phenylalanine + 2-Oxoglutarate <=> Phenylpyruvate + L-Glutamate (R00694, EC 2.6.1.1, 2.6.1.9). Catalysed by aspartate aminotransferase: KF947_21680; histidinol-phosphate aminotransferase: KF947_06960, KF947_15040.

Lutein biosynthesis, plants, lycopene => lutein (module M01040, partly present)
1) Lycopene <=> delta-Carotene. Reaction R06963.
2) delta-Carotene <=> alpha-Carotene (R06962, EC 5.5.1.19). Catalysed by lycopene beta-cyclase: crtY.
3) alpha-Carotene <=> Zeinoxanthin. alpha-Carotene + 2 Reduced ferredoxin + H+ + Oxygen <=> Zeinoxanthin + 2 Oxidized ferredoxin + H2O (R07530, EC 1.14.15.24). Catalysed by beta-carotene 3-hydroxylase: KF947_15865.
4) Zeinoxanthin <=> Lutein. Reaction R07531.

Further reactions
* 3-Oxo-OPC8-CoA <=> OPC6-CoA. OPC6-CoA + Acetyl-CoA <=> CoA + 3-Oxo-OPC8-CoA (R07891, EC 2.3.1.16). Catalysed by acetyl-CoA acyltransferase: fadA (KF947_02845).
* 3-Oxo-OPC6-CoA <=> OPC4-CoA. OPC4-CoA + Acetyl-CoA <=> CoA + 3-Oxo-OPC6-CoA (R07895, EC 2.3.1.16). Catalysed by acetyl-CoA acyltransferase: fadA.
* 3-Oxo-OPC4-CoA <=> (+)-7-Isojasmonic acid CoA. (+)-7-Isojasmonic acid CoA + Acetyl-CoA <=> CoA + 3-Oxo-OPC4-CoA (R07899, EC 2.3.1.16). Catalysed by acetyl-CoA acyltransferase: fadA.
* Acetyl-CoA <=> Acetoacetyl-CoA. 2 Acetyl-CoA <=> CoA + Acetoacetyl-CoA (R00238, EC 2.3.1.16, 2.3.1.9). Catalysed by acetyl-CoA C-acetyltransferase: bktB (KF947_02890), KF947_02995, KF947_10730, KF947_13355; acetyl-CoA acyltransferase: fadA.
* trans-Anhydromevalonate 5-phosphate <=> Isopentenyl phosphate. trans-Anhydromevalonate 5-phosphate <=> Isopentenyl phosphate + CO2 (R12895, EC 4.1.1.126). Catalysed by flavin prenyltransferase: KF947_01890.
* (5S,6S)-6-Amino-5-hydroxycyclohexa-1,3-diene-1-carboxylate <=> (1R,6S)-6-Amino-5-oxocyclohex-2-ene-1-carboxylate (R09707, EC 5.3.3.17). Catalysed by trans-2,3-dihydro-3-hydroxyanthranilate isomerase: KF947_08040.
* 2-Phosphoglycolate <=> Glycolate. 2-Phosphoglycolate + H2O <=> Glycolate + Orthophosphate (R01334, EC 3.1.3.18). Catalysed by phosphoglycolate phosphatase: KF947_03375, KF947_20230.
* Glycolate + Oxygen <=> Glyoxylate + Hydrogen peroxide (R00475, EC 1.1.3.15). Catalysed by glycolate dehydrogenase FAD-linked subunit: glcD (KF947_06195); glycolate dehydrogenase FAD-binding subunit: glcE (KF947_06200); glycolate dehydrogenase iron-sulfur subunit: glcF (KF947_06205).
* Hydrogen peroxide <=> Oxygen. 2 Hydrogen peroxide <=> Oxygen + 2 H2O (R00009, EC 1.11.1.6). Catalysed by catalase: KF947_17685.
* Glycine <=> L-Serine. 5,10-Methylenetetrahydrofolate + Glycine + H2O <=> Tetrahydrofolate + L-Serine (R00945, EC 2.1.2.1). Catalysed by glycine hydroxymethyltransferase: KF947_08940, KF947_18565.
* Hydroxypyruvate <=> D-Glycerate. D-Glycerate + NAD+ <=> Hydroxypyruvate + NADH + H+ (R01388, EC 1.1.1.29, 1.1.1.81). Catalysed by glycerate dehydrogenase: KF947_00940; glyoxylate/hydroxypyruvate reductase: KF947_05740.
* Hydroxypyruvate <=> D-Glycerate. D-Glycerate + NADP+ <=> Hydroxypyruvate + NADPH + H+ (R01392, EC 1.1.1.79, 1.1.1.81). Catalysed by glyoxylate/hydroxypyruvate reductase: KF947_05740.
* Glycine <=> Ammonia. Glycine + Tetrahydrofolate + NAD+ <=> 5,10-Methylenetetrahydrofolate + Ammonia + CO2 + NADH + H+ (R01221, EC 1.4.1.27). Catalysed by glycine cleavage system P protein (glycine dehydrogenase): gcvP (KF947_01135); dihydrolipoyl dehydrogenase: lpdA (KF947_18020); glycine cleavage system T protein (aminomethyltransferase): gcvT (KF947_01120); glycine cleavage system H protein: gcvH (KF947_01130).
* D-Mannose 6-phosphate <=> D-Mannose 1-phosphate (R01818, EC 5.4.2.8). Catalysed by phosphomannomutase / phosphoglucomutase: KF947_14195.
* D-Mannose 1-phosphate <=> GDP-mannose. GTP + D-Mannose 1-phosphate <=> Diphosphate + GDP-mannose (R00885, EC 2.7.7.13). Catalysed by mannose-1-phosphate guanylyltransferase: KF947_17390.
* Uroporphyrinogen III <=> Precorrin 2. 2 S-Adenosyl-L-methionine + Uroporphyrinogen III <=> 2 S-Adenosyl-L-homocysteine + Precorrin 2 (R03194, EC 2.1.1.107). Catalysed by uroporphyrin-III C-methyltransferase: cobA (KF947_16715), cobA (KF947_21695); uroporphyrin-III C-methyltransferase: KF947_10510.
* Anthranilate <=> Anthraniloyl-CoA. ATP + Anthranilate + CoA <=> AMP + Diphosphate + Anthraniloyl-CoA (R00982, EC 6.2.1.32). Catalysed by 2-aminobenzoate-CoA ligase: KF947_19010.
* Anthraniloyl-CoA <=> 2-Methylquinolin-4-ol. Anthraniloyl-CoA + 2 Malonyl-CoA <=> 2-Methylquinolin-4-ol + 3 CO2 + 3 CoA (R12049, EC 2.3.1.-). Catalysed by acyl carrier protein: acpP (KF947_20270).
* Indoleglycerol phosphate <=> Indole. Indoleglycerol phosphate <=> Indole + D-Glyceraldehyde 3-phosphate (R02340, EC 4.2.1.20). Catalysed by tryptophan synthase alpha chain: trpA; tryptophan synthase beta chain: trpB.
* L-Methionine <=> S-Adenosyl-L-methionine. Orthophosphate + Diphosphate + S-Adenosyl-L-methionine <=> ATP + L-Methionine + H2O (R00177, EC 2.5.1.6). Catalysed by S-adenosylmethionine synthetase: metK (KF947_11865).
* L-Serine <=> O-Acetyl-L-serine. L-Serine + Acetyl-CoA <=> O-Acetyl-L-serine + CoA (R00586, EC 2.3.1.30). Catalysed by serine O-acetyltransferase: cysE (KF947_11140), cysE (KF947_14945).
* Canthaxanthin <=> Phoenicoxanthin. Canthaxanthin + 2 Reduced ferredoxin + H+ + Oxygen <=> Phoenicoxanthin + 2 Oxidized ferredoxin + H2O (R07568, EC 1.14.15.24). Catalysed by beta-carotene 3-hydroxylase: KF947_15865.
* Phoenicoxanthin <=> Astaxanthin. Phoenicoxanthin + 2 Reduced ferredoxin + H+ + Oxygen <=> Astaxanthin + 2 Oxidized ferredoxin + H2O (R07572, EC 1.14.15.24). Catalysed by beta-carotene 3-hydroxylase: KF947_15865.
* L-Arogenate <=> L-Tyrosine. L-Arogenate + NAD+ <=> L-Tyrosine + CO2 + NADH + H+ (R00732, EC 1.3.1.43). Catalysed by cyclohexadieny/prephenate dehydrogenase / 3-phosphoshikimate 1-carboxyvinyltransferase: KF947_01550.
* L-Arogenate <=> L-Phenylalanine. L-Arogenate <=> L-Phenylalanine + H2O + CO2 (R00691, EC 4.2.1.51). Catalysed by chorismate mutase / prephenate dehydratase: pheA.
* 3-Dehydroshikimate <=> 3,4-Dihydroxybenzoate. 3-Dehydroshikimate <=> 3,4-Dihydroxybenzoate + H2O (R01627, EC 4.2.1.118). Catalysed by 3-dehydroshikimate dehydratase: KF947_10900, KF947_10965.
* L-Glutamate + L-Cysteine => gamma-L-Glutamyl-L-cysteine. ATP + L-Glutamate + L-Cysteine <=> ADP + Orthophosphate + gamma-L-Glutamyl-L-cysteine (R00894, EC 6.3.2.2). Catalysed by glutamate---cysteine ligase: KF947_18960.
* L-Histidine => Hercynine. L-Histidine + 3 S-Adenosyl-L-methionine + H+ <=> Hercynine + 3 S-Adenosyl-L-homocysteine (R01169, EC 2.1.1.44). Catalysed by L-histidine Nalpha-methyltransferase: egtD (KF947_13745).
* trans,trans-Farnesyl diphosphate <=> di-trans,poly-cis-Undecaprenyl diphosphate. trans,trans-Farnesyl diphosphate + 8 Isopentenyl diphosphate <=> di-trans,poly-cis-Undecaprenyl diphosphate + 8 Diphosphate (R06447, EC 2.5.1.31). Catalysed by undecaprenyl diphosphate synthase: uppS (KF947_14315).
* trans,trans-Farnesyl diphosphate <=> all-trans-Octaprenyl diphosphate. trans,trans-Farnesyl diphosphate + 5 Isopentenyl diphosphate <=> all-trans-Octaprenyl diphosphate + 5 Diphosphate (R09248, EC 2.5.1.90). Catalysed by octaprenyl-diphosphate synthase: ispB (KF947_12985).
* Acyl-carrier protein + Malonyl-CoA <=> Malonyl-[acyl-carrier protein]. Malonyl-CoA + Acyl-carrier protein <=> CoA + Malonyl-[acyl-carrier protein] (R01626, EC 2.3.1.39). Catalysed by [acyl-carrier-protein] S-malonyltransferase: fabD (KF947_20260).
* Acetyl-CoA <=> Malonyl-CoA. ATP + Acetyl-CoA + HCO3- <=> ADP + Orthophosphate + Malonyl-CoA (R00742, EC 6.4.1.2). Catalysed by acetyl-CoA carboxylase, biotin carboxylase subunit: accC (KF947_21450); acetyl-CoA carboxylase carboxyl transferase subunit alpha: accA (KF947_14375); acetyl-CoA carboxylase carboxyl transferase subunit beta: KF947_21625.
* Acetaldehyde <=> Acetate. Acetaldehyde + NAD+ + H2O <=> Acetate + NADH + H+ (R00710, EC 1.2.1.3). Catalysed by aldehyde dehydrogenase (NAD+): KF947_08405, KF947_11150.
* Acetate <=> Acetyl-CoA. ATP + Acetate + CoA <=> AMP + Diphosphate + Acetyl-CoA (R00235, EC 6.2.1.1). Catalysed by acetyl-CoA synthetase: KF947_02985, acs (KF947_06340).
* Propanoyl-CoA + Acetyl-CoA <=> 2-Methylacetoacetyl-CoA. Propanoyl-CoA + Acetyl-CoA <=> CoA + 2-Methylacetoacetyl-CoA (R00927, EC 2.3.1.16). Catalysed by acetyl-CoA acyltransferase: fadA.
* Malonyl-CoA <=> Dodecanoyl-[acyl-carrier protein]. Malonyl-CoA + Acetyl-CoA <=> Dodecanoyl-[acyl-carrier protein] (R11671). Catalysed by 3-oxoacyl-[acyl-carrier protein] reductase: KF947_07545, KF947_09275, KF947_11260, fabG (KF947_20265), KF947_21125; [acyl-carrier-protein] S-malonyltransferase: fabD.
* 4-Hydroxybenzoyl-CoA <=> 4-Hydroxybenzoate. 4-Hydroxybenzoyl-CoA + H2O <=> 4-Hydroxybenzoate + CoA (R01301, EC 3.1.2.23). Catalysed by 4-hydroxybenzoyl-CoA thioesterase: KF947_18980.
* L-Aspartate <=> Oxaloacetate. L-Aspartate + 2-Oxoglutarate <=> Oxaloacetate + L-Glutamate (R00355, EC 2.6.1.1). Catalysed by aspartate aminotransferase: KF947_21680.
* Oxaloacetate <=> Phosphoenolpyruvate. ATP + Oxaloacetate <=> ADP + Phosphoenolpyruvate + CO2 (R00341, EC 4.1.1.49). Catalysed by phosphoenolpyruvate carboxykinase (ATP): KF947_18910.
* Pyruvate <=> Phosphoenolpyruvate. ATP + Pyruvate + H2O <=> AMP + Phosphoenolpyruvate + Orthophosphate (R00199, EC 2.7.9.2). Catalysed by pyruvate, water dikinase: ppsA (KF947_21875).
* Pyruvate <=> Phosphoenolpyruvate. ATP + Pyruvate <=> ADP + Phosphoenolpyruvate (R00200, EC 2.7.1.40). Catalysed by pyruvate kinase: pyk (KF947_02590), pyk (KF947_06045).
* Pyruvate <=> Acetyl-CoA. Pyruvate + CoA + NAD+ <=> Acetyl-CoA + CO2 + NADH + H+ (R00209, EC 1.2.1.104). Catalysed by pyruvate dehydrogenase E1 component: aceE (KF947_06380); dihydrolipoyl dehydrogenase: lpdA; pyruvate dehydrogenase E2 component (dihydrolipoyllysine-residue acetyltransferase): aceF (KF947_06375).
* 4-Coumarate <=> 4-Hydroxystyrene. 4-Coumarate <=> 4-Hydroxystyrene + CO2 (R02952, EC 4.1.1.102). Catalysed by flavin prenyltransferase: KF947_01890.
* Feruloyl-CoA <=> 4-Hydroxy-3-methoxyphenyl-beta-hydroxypropanoyl-CoA. Feruloyl-CoA + H2O <=> 4-Hydroxy-3-methoxyphenyl-beta-hydroxypropanoyl-CoA (R05772, EC 4.1.2.61). Catalysed by feruloyl-CoA hydratase/lyase: KF947_10705.
* 4-Hydroxy-3-methoxyphenyl-beta-hydroxypropanoyl-CoA <=> 4-Hydroxy-3-methoxy-benzaldehyde. 4-Hydroxy-3-methoxyphenyl-beta-hydroxypropanoyl-CoA <=> 4-Hydroxy-3-methoxy-benzaldehyde + Acetyl-CoA (R05773, EC 4.1.2.61). Catalysed by feruloyl-CoA hydratase/lyase: KF947_10705.
* Sinapyl alcohol <=> Syringyl lignin (R03919, EC 1.11.1.21). Catalysed by catalase-peroxidase: katG (KF947_08835).
* L-Tyrosine <=> 3-(4-Hydroxyphenyl)pyruvate. L-Tyrosine + 2-Oxoglutarate <=> 3-(4-Hydroxyphenyl)pyruvate + L-Glutamate (R00734, EC 2.6.1.1, 2.6.1.9). Catalysed by aspartate aminotransferase: KF947_21680; histidinol-phosphate aminotransferase: KF947_06960, KF947_15040.
* Coniferyl alcohol <=> Guaiacyl lignin (R02596, EC 1.11.1.21). Catalysed by catalase-peroxidase: katG.
* 4-Coumaryl alcohol <=> p-Hydroxyphenyl lignin (R04007, EC 1.11.1.21). Catalysed by catalase-peroxidase: katG.
* all-trans-Neurosporene <=> beta-Zeacarotene (R04801, EC 5.5.1.19). Catalysed by lycopene beta-cyclase: crtY.
* Dimethylallyl diphosphate <=> tRNA containing 6-isopentenyladenosine. Dimethylallyl diphosphate + tRNA adenine <=> Diphosphate + tRNA containing 6-isopentenyladenosine (R01122, EC 2.5.1.75). Catalysed by tRNA dimethylallyltransferase: miaA (KF947_19725).
* Dimethylallyl diphosphate <=> 1-Hydroxy-2-methyl-2-butenyl 4-diphosphate. Dimethylallyl diphosphate + 2 Oxidized ferredoxin + H2O <=> 1-Hydroxy-2-methyl-2-butenyl 4-diphosphate + 2 Reduced ferredoxin + 2 H+ (R08210, EC 1.17.7.4). Catalysed by 4-hydroxy-3-methylbut-2-en-1-yl diphosphate reductase: ispH.
* Menaquinone <=> Menaquinol. Menaquinone + H+ + NADH <=> Menaquinol + NAD+ (R02964, EC 1.6.5.2). Catalysed by NAD(P)H dehydrogenase (quinone): KF947_04670; NAD(P)H dehydrogenase (quinone): wrbA (KF947_00715), wrbA (KF947_03935).
* Phylloquinol <=> Phylloquinone. Phylloquinone + NADH + H+ <=> Phylloquinol + NAD+ (R03816, EC 1.6.5.2). Catalysed by NAD(P)H dehydrogenase (quinone): KF947_04670; NAD(P)H dehydrogenase (quinone): wrbA.
* Diacetyl <=> (S)-Acetoin. Diacetyl + NADH + H+ <=> (S)-Acetoin + NAD+ (R09078, EC 1.1.1.304). Catalysed by meso-butanediol dehydrogenase / (S,S)-butanediol dehydrogenase / diacetyl reductase: KF947_00575.
* L-Valine <=> 3-Methyl-2-oxobutanoic acid. L-Valine + Pyruvate <=> 3-Methyl-2-oxobutanoic acid + L-Alanine (R01215, EC 2.6.1.66). Catalysed by alanine-synthesizing transaminase: KF947_18340.
* 2-Oxoglutarate <=> Succinyl-CoA. 2-Oxoglutarate + CoA + NAD+ <=> Succinyl-CoA + CO2 + NADH + H+ (R08549, EC 1.2.1.105). Catalysed by 2-oxoglutarate dehydrogenase E1 component: KF947_18010; dihydrolipoyl dehydrogenase: lpdA; 2-oxoglutarate dehydrogenase E2 component (dihydrolipoamide succinyltransferase): odhB (KF947_18015).
* L-Glutamate <=> 2-Oxoglutarate. 2 L-Glutamate + NADP+ <=> L-Glutamine + 2-Oxoglutarate + NADPH + H+ (R00114, EC 1.4.1.13). Catalysed by glutamate synthase (NADPH) large chain: gltB (KF947_15265); glutamate synthase (NADPH) small chain: KF947_15270.
* L-Glutamate <=> L-Glutamyl 5-phosphate. ATP + L-Glutamate <=> ADP + L-Glutamyl 5-phosphate (R00239, EC 2.7.2.11). Catalysed by glutamate 5-kinase: KF947_13005.
* L-Glutamate <=> N-Acetyl-L-glutamate. Acetyl-CoA + L-Glutamate <=> CoA + N-Acetyl-L-glutamate (R00259, EC 2.3.1.1). Catalysed by glutamate N-acetyltransferase / amino-acid N-acetyltransferase: argJ (KF947_20150); amino-acid N-acetyltransferase: argA (KF947_15485); N-acetylglutamate synthase: KF947_04145.
* N-Acetyl-L-glutamate <=> N-Acetyl-L-glutamate 5-phosphate. ATP + N-Acetyl-L-glutamate <=> ADP + N-Acetyl-L-glutamate 5-phosphate (R02649, EC 2.7.2.8). Catalysed by acetylglutamate kinase: argB (KF947_14190).
* L-Glutamate + L-Aspartate 4-semialdehyde <=> 2-Oxoglutarate + L-2,4-Diaminobutanoate (R06977, EC 2.6.1.76). Catalysed by diaminobutyrate-2-oxoglutarate transaminase: ectB (KF947_00810).
* Uroporphyrinogen I <=> Coproporphyrinogen I. Uroporphyrinogen I <=> Coproporphyrinogen I + 4 CO2 (R04972, EC 4.1.1.37). Catalysed by uroporphyrinogen decarboxylase: hemE.
* Protoporphyrin <=> Magnesium protoporphyrin. ATP + Protoporphyrin + Magnesium cation + H2O <=> ADP + Orthophosphate + Magnesium protoporphyrin + 2 H+ (R03877, EC 6.6.1.1). Catalysed by magnesium chelatase subunit D: KF947_02315.
* Heme <=> Heme O. Heme + H2O + trans,trans-Farnesyl diphosphate <=> Heme O + Diphosphate (R07411, EC 2.5.1.141). Catalysed by heme o synthase: KF947_00110, cyoE (KF947_17110).
* Heme O <=> Heme A. Heme O + H2O + 2 Acceptor <=> Heme A + 2 Reduced acceptor (R07412, EC 1.17.99.9). Catalysed by heme a synthase: KF947_00105.
* 3-Phospho-D-glycerate <=> 3-Phospho-D-glyceroyl phosphate. ATP + 3-Phospho-D-glycerate <=> ADP + 3-Phospho-D-glyceroyl phosphate (R01512, EC 2.7.2.3). Catalysed by phosphoglycerate kinase: KF947_11840.
* 3-Phospho-D-glycerate <=> 3-Phosphonooxypyruvate. 3-Phospho-D-glycerate + NAD+ <=> 3-Phosphonooxypyruvate + NADH + H+ (R01513, EC 1.1.1.95). Catalysed by D-3-phosphoglycerate dehydrogenase / 2-oxoglutarate reductase: KF947_04520, serA (KF947_09920), KF947_10915.
* L-Serine <=> Pyruvate. L-Serine <=> Pyruvate + Ammonia (R00220, EC 4.3.1.17, 4.3.1.19). Catalysed by L-serine dehydratase: KF947_05355, KF947_08910; threonine dehydratase: ilvA (KF947_11695).
* L-Serine <=> O-Phospho-L-serine. O-Phospho-L-serine + H2O <=> L-Serine + Orthophosphate (R00582, EC 3.1.3.3). Catalysed by phosphoserine phosphatase: serB (KF947_19580).
* O-Phospho-L-serine <=> 3-Phosphonooxypyruvate. O-Phospho-L-serine + 2-Oxoglutarate <=> 3-Phosphonooxypyruvate + L-Glutamate (R04173, EC 2.6.1.52). Catalysed by phosphoserine aminotransferase: serC (KF947_01560).
* L-Cystathionine <=> L-Homocysteine. L-Cystathionine + H2O <=> L-Homocysteine + Ammonia + Pyruvate (R01286, EC 4.4.1.13). Catalysed by cysteine-S-conjugate beta-lyase: KF947_13545.
* L-Homocysteine <=> L-Methionine. 5-Methyltetrahydrofolate + L-Homocysteine <=> Tetrahydrofolate + L-Methionine (R00946, EC 2.1.1.13). Catalysed by 5-methyltetrahydrofolate--homocysteine methyltransferase: metH (KF947_00745).
* 2-(2'-Methylthio)ethylmalic acid <=> 3-(2'-Methylthio)ethylmalic acid (R08620, EC 4.2.1.170). Catalysed by 3-isopropylmalate/(R)-2-methylmalate dehydratase large subunit: leuC.
* 2-Oxo-5-methylthiopentanoic acid <=> Homomethionine. 2-Oxo-5-methylthiopentanoic acid + L-Amino acid <=> Homomethionine + 2-Oxo acid (R08622, EC 2.6.1.-). Catalysed by branched-chain amino acid aminotransferase: KF947_14505, KF947_15035.
* L-Homocysteine <=> L-Methionine. 5-Methyltetrahydropteroyltri-L-glutamate + L-Homocysteine <=> Tetrahydropteroyltri-L-glutamate + L-Methionine (R04405, EC 2.1.1.14). Catalysed by 5-methyltetrahydropteroyltriglutamate--homocysteine methyltransferase: metE (KF947_06595).
* L-Homocysteine <=> L-Methionine. S-Methyl-L-methionine + L-Homocysteine <=> 2 L-Methionine (R11063, EC 2.1.1.10). Catalysed by homocysteine S-methyltransferase: mmuM (KF947_04080).
* D-Glycerate <=> 2-Phospho-D-glycerate. D-Glycerate + ATP <=> 2-Phospho-D-glycerate + ADP (R08572, EC 2.7.1.165). Catalysed by glycerate 2-kinase: KF947_06765.
* 2-Phospho-D-glycerate <=> Phosphoenolpyruvate. 2-Phospho-D-glycerate <=> Phosphoenolpyruvate + H2O (R00658, EC 4.2.1.11). Catalysed by enolase 1/2/3: eno (KF947_15285).
* 2-Phospho-D-glycerate <=> 3-Phospho-D-glycerate (R01518, EC 5.4.2.11, 5.4.2.12). Catalysed by 2,3-bisphosphoglycerate-dependent phosphoglycerate mutase: KF947_19315; 2,3-bisphosphoglycerate-independent phosphoglycerate mutase: gpmI (KF947_11745).
* Ammonia <=> L-Glutamine. L-Glutamine + H2O <=> L-Glutamate + Ammonia (R00256, EC 3.5.1.2, 6.3.5.5). Catalysed by glutaminase: KF947_02040; carbamoyl-phosphate synthase large subunit: carB; carbamoyl-phosphate synthase small subunit: carA.
* L-Proline <=> (S)-1-Pyrroline-5-carboxylate. L-Proline + NAD+ <=> (S)-1-Pyrroline-5-carboxylate + NADH + H+ (R01248, EC 1.5.1.2). Catalysed by pyrroline-5-carboxylate reductase: KF947_13440.
* L-Proline <=> (S)-1-Pyrroline-5-carboxylate. L-Proline + NADP+ <=> (S)-1-Pyrroline-5-carboxylate + NADPH + H+ (R01251, EC 1.5.1.2). Catalysed by pyrroline-5-carboxylate reductase: KF947_13440.
* L-Proline <=> (S)-1-Pyrroline-5-carboxylate. L-Proline + Quinone <=> (S)-1-Pyrroline-5-carboxylate + Hydroquinone (R01253, EC 1.5.5.2). Catalysed by RHH-type transcriptional regulator, proline utilization regulon repressor / proline dehydrogenase / delta 1-pyrroline-5-carboxylate dehydrogenase: putA (KF947_02730).
* ATP + Glycerol <=> ADP + sn-Glycerol 3-phosphate (R00847, EC 2.7.1.30). Catalysed by glycerol kinase: glpK (KF947_20990).
* Links D-Glyceraldehyde and D-Glycerate. D-Glyceraldehyde + NAD+ + H2O <=> D-Glycerate + NADH + H+ (R01752, EC 1.2.1.3). Catalysed by aldehyde dehydrogenase (NAD+): KF947_08405, KF947_11150.
* CDP-diacylglycerol <=> Phosphatidylserine. CDP-diacylglycerol + L-Serine <=> CMP + Phosphatidylserine (R01800, EC 2.7.8.8). Catalysed by CDP-diacylglycerol---serine O-phosphatidyltransferase: pssA (KF947_06980).
* Phosphatidylserine <=> Phosphatidylethanolamine. Phosphatidylserine <=> Phosphatidylethanolamine + CO2 (R02055, EC 4.1.1.65). Catalysed by phosphatidylserine decarboxylase: psd (KF947_19680).
* Phosphatidate <=> CDP-diacylglycerol. CTP + Phosphatidate <=> Diphosphate + CDP-diacylglycerol (R01799, EC 2.7.7.41). Catalysed by phosphatidate cytidylyltransferase: KF947_14320.
* CDP-diacylglycerol <=> Phosphatidylcholine. CDP-diacylglycerol + Choline <=> CMP + Phosphatidylcholine (R05794, EC 2.7.8.24). Catalysed by phosphatidylcholine synthase: KF947_08005.
* Phosphatidate <=> 1-Acyl-sn-glycerol 3-phosphate. Phosphatidate + CoA <=> 1-Acyl-sn-glycerol 3-phosphate + Acyl-CoA (R02241, EC 2.3.1.51). Catalysed by 1-acyl-sn-glycerol-3-phosphate acyltransferase: KF947_12290.
* 1,2-Diacyl-sn-glycerol <=> Phosphatidate. ATP + 1,2-Diacyl-sn-glycerol <=> ADP + Phosphatidate (R02240, EC 2.7.1.107). Catalysed by diacylglycerol kinase (ATP): KF947_01180, KF947_06665.
